Amino sugar and nucleotide sugar metabolism in Pseudocoprococcus catus
Subsystem of 116085.174 (emmamglass/ProbioticsAndWomensHealth), a genome-scale metabolic model of Pseudocoprococcus catus. It holds 15 reactions and 23 genes.
The model file names no subsystems; reactions are grouped by the subsystem or pathway that their identifiers have in BiGG, VMH, KEGG or MetaCyc, so a group may be only a fragment of its pathway.
Gene identifiers with a prefix, such as ded:DHBDCA_p2675, appear to be sequence matches in KEGG and can belong to other species.

1. rxn07474 (rxn07474_c), EC 2.6.1.87, 2.6.1.92
   UDP-L-Ara4O + L-Glutamate <=> UDP-L-Ara4N + 2-Oxoglutarate  (cytosol)
   Genes: ded:DHBDCA_p2675

2. UDP-N-acetylmuramate:NADP+ oxidoreductase (rxn02285_c), EC 1.1.1.158, 1.3.1.98
   UDP-MurNAc + NADP <=> UDP-N-acetylglucosamine enolpyruvate + NADPH + H+  (cytosol)
   Genes: lpk:LACPI_1000 or cct:CC1_01830

3. UDP-N-acetylmuramate:NADP+ oxidoreductase (rxn02284_c), EC 1.1.1.158, 1.3.1.98
   UDP-MurNAc + NAD <=> NADH + H+ + UDP-N-acetylglucosamine enolpyruvate  (cytosol)
   Genes: lpk:LACPI_1000 or cct:CC1_01830

4. chitobiose N-acetylglucosaminohydrolase (rxn15005_c), EC 3.2.1.52
   Chitobiose + H2O <=> 2 N-Acetyl-beta-D-glucosamine  (cytosol)
   Genes: obj:EIO64_10230 or cct:CC1_10950 or fbe:FF125_09250

5. Udp-4-Deoxy-4-Formamido-L-Arabinose:Undecaprenyl-Phosphate 4-Deoxy-4-Formamido-L-Arabinosyltransferase (rxn07476_c), EC 2.4.2.-, 2.7.8.30
   UDP-L-Ara4FN + H+ + Undecaprenylphosphate <=> Undecaprenyl phosphate alpha-L-Ara4FN + UDP  (cytosol)
   Genes: cpra:CPter91_3206 or ehl:EHLA_3079

6. UDP-N-acetyl-D-glucosamine 2-epimerase (rxn00297_c), EC 5.1.3.14
   UDP-N-acetylglucosamine <=> UDP-N-acetyl-D-mannosamine  (cytosol)
   Genes: spn:SP_0357 or btho:Btheta7330_01876

7. Udp-N-Acetylglucosamine Diphosphorylase (rxn30068_c), EC 2.7.7.23
   UTP + N-Acetyl-D-glucosamine1-phosphate <=> PPi + UDP-N-acetylglucosamine  (cytosol)
   Genes: lpav:PLANPX_1398 or deh:cbdbA499

8. Udp-N-Acetylglucosamine Hydro-Lyase (Inverting; Udp-2-Acetamido-2,6-Dideoxy-Beta-L-Arabino-Hexos-4-Ulose-Forming) (rxn16543_c), EC 4.2.1.115
   UDP-N-acetylglucosamine => UDP-2-acetamido-2,6-dideoxy-beta-L-arabino-4-hexulose + H2O  (cytosol)
   Genes: gtk:GT3570_15280 or llr:llh_0465

9. UDP-N-acetyl-D-glucosamine:NAD+ 6-oxidoreductase (rxn00298_c), EC 1.1.1.136
   H2O + 2 NAD + UDP-N-acetylglucosamine <=> UDP-N-acetyl-D-glucosaminouronate + 2 NADH + 3 H+  (cytosol)
   Genes: pku:AUO94_04060

10. Phosphoenolpyruvate:Udp-N-Acetyl-D-Glucosamine 1-Carboxyvinyl-Transferase (rxn00461_c), EC 2.5.1.7
   UDP-N-acetylglucosamine + Phosphoenolpyruvate => UDP-N-acetylglucosamine enolpyruvate + Phosphate  (cytosol)
   Genes: cct:CC1_23000 or noi:FCL41_08575 or cct:CC1_11880

11. D-Glucosamine-6-Phosphate Aminohydrolase (Ketol Isomerizing) (rxn15061_c), EC 3.5.99.6
   H2O + D-Glucosamine phosphate <=> NH3 + 6-O-phosphonato-beta-D-fructofuranose  (cytosol)
   Genes: cct:CC1_13300

12. Glucosamine-1-Phosphate N-Acetyltransferase (rxn30020_c), EC 2.3.1.157
   D-Glucosamine1-phosphate + Acetyl-CoA => CoA + H+ + N-Acetyl-D-glucosamine1-phosphate  (cytosol)
   Genes: deh:cbdbA499

13. N-Acetyl-D-glucosamine-6-phosphate amidohydrolase (rxn01484_c), EC 3.5.1.25
   N-Acetyl-D-glucosamine 6-phosphate + H2O <=> Acetate + D-Glucosamine phosphate  (cytosol)
   Genes: cct:CC1_13310

14. Glucosamine-Phosphate N-Acetyltransferase (rxn33205_c), EC 2.3.1.4
   Acetyl-CoA + D-Glucosamine phosphate => CoA + H+ + N-Acetyl-D-glucosamine 6-phosphate  (cytosol)
   Genes: nmr:Nmar_0540

15. Phosphoglucosamine Mutase (rxn32450_c), EC 5.4.2.10
   D-Glucosamine phosphate <=> D-Glucosamine1-phosphate  (cytosol)
   Genes: cct:CC1_23540 or rum:CK1_17690